One subsystem of Phycisphaera-mikurensis (paromita98/RECONSTRUCTION-OF-GENOME-SCALE-METABOLIC-MODEL), a genome-scale metabolic model of Phycisphaera mikurensis: 79 reactions and 3 genes.

1. 2,5-dioxopentanoate:NADP+ 5-oxidoreductase, EC 1.2.1.26
   H2O + NADP + 2,5-Dioxopentanoate <=> 2 H+ + 2-Oxoglutarate + NADPH  (cytosol)
   Genes: NC_017080_1_1053940_1055418 or NC_017080_1_3040676_3042100

2. Ethanol:NAD+ oxidoreductase, EC 1.1.1.1
   NAD + Ethanol <=> H+ + NADH + Acetaldehyde  (cytosol)

3. Acetaldehyde:NAD+ oxidoreductase, EC 1.2.1.3, 1.1.1.70
   H2O + NAD + Acetaldehyde => 2 H+ + NADH + Acetate  (cytosol)
   Genes: NC_017080_1_3040676_3042100

4. 3-aminopropanal:NAD+ oxidoreductase, EC 1.2.1.3, 1.1.1.70
   2 H+ + NADH + beta-Alanine <=> H2O + NAD + 3-Aminopropanal  (cytosol)
   Genes: NC_017080_1_3040676_3042100

5. Glycerol:NAD+ oxidoreductase, EC 1.1.1.1
   NAD + Glycerol <=> H+ + NADH + D-Glyceraldehyde  (cytosol)

6. D-Glyceraldehyde:NAD+ oxidoreductase, EC 1.2.1.3, 1.1.1.70
   H2O + NAD + D-Glyceraldehyde => 2 H+ + NADH + Glycerate  (cytosol)
   Genes: NC_017080_1_3040676_3042100

7. 4-Aminobutyraldehyde:NAD+ oxidoreductase, EC 1.2.1.3, 1.1.1.70
   H2O + NADP + 4-Aminobutanal => 2 H+ + NADPH + GABA  (cytosol)
   Genes: NC_017080_1_3040676_3042100

8. Retinol:NAD+ oxidoreductase, EC 1.1.1.1
   NAD + Retinol <=> H+ + NADH + Retinal  (cytosol)

9. Tryptamine:oxygen oxidoreductase(deaminating)(flavin-containing), EC 1.4.3.4, 1.4.3.9
   H2O + O2 + Tryptamine => H2O2 + NH3 + Indoleacetaldehyde  (cytosol)

10. Indole-3-acetaldehyde:NAD+ oxidoreductase, EC 1.2.1.3, 1.1.1.70
   H2O + NAD + Indoleacetaldehyde <=> 2 H+ + NADH + Indoleacetate  (cytosol)
   Genes: NC_017080_1_3040676_3042100

11. UDPglucuronate beta-D-glucuronosyltransferase(acceptor-unspecific), EC 2.4.1.17
   UDPglucuronate + Estrone <=> UDP + Estrone glucuronide  (cytosol)

12. Propane-1,3-diol:NAD+ 1-oxidoreductase, EC 1.1.1.1
   H+ + NADH + Propanal <=> NAD + Optal  (cytosol)

13. Tyramine:oxygen oxidoreductase(deaminating)(flavin-containing), EC 1.4.3.4, 1.4.3.9
   H2O + O2 + Tyramine => H2O2 + NH3 + 4-Hydroxyphenylacetaldehyde  (cytosol)

14. 4-Hydroxyphenylethanol:NAD+ oxidoreductase, EC 1.1.1.1
   NAD + Tyrosol <=> H+ + NADH + 4-Hydroxyphenylacetaldehyde  (cytosol)

15. UDPglucuronate beta-D-glucuronosyltransferase(acceptor-unspecific), EC 2.4.1.17
   2 H+ + 2 UDPglucuronate + Bilirubin => 2 UDP + Bilirubin-bisglucuronoside  (cytosol)

16. UDPglucuronate beta-D-glucuronosyltransferase(acceptor-unspecific), EC 2.4.1.17
   UDPglucuronate + Androsterone <=> UDP + Androsterone glucuronide  (cytosol)

17. 17beta-hydroxysteroid UDP-glucuronosyltransferase, EC 2.4.1.17
   UDPglucuronate + Testosterone <=> UDP + Testosterone glucuronide  (cytosol)

18. Aminoacetone:oxygen oxidoreductase(deaminating)(flavin-containing), EC 1.4.3.4, 1.4.3.9
   H2O + O2 + Aminoacetone => H2O2 + NH3 + 2-Oxopropanal  (cytosol)

19. 4-[(1R)-2-Amino-1-hydroxyethyl]-1,2-benzenediol:oxygen oxidoreductase(deaminating)(flavin-containing), EC 1.4.3.4, 1.4.3.9
   H2O + O2 + Arterenol => H2O2 + NH3 + 3,4-Dihydroxymandelaldehyde  (cytosol)

20. 3,4-Dihydroxyphenylethyleneglycol:NAD+ oxidoreductase, EC 1.1.1.1
   NAD + 3,4-Dihydroxyphenylethyleneglycol <=> H+ + NADH + 3,4-Dihydroxymandelaldehyde  (cytosol)

21. 3,4-Dihydroxymandelaldehyde:NAD+ oxidoreductase, EC 1.2.1.3, 1.1.1.70
   H2O + NAD + 3,4-Dihydroxymandelaldehyde <=> 2 H+ + NADH + Dihydroxymandelic acid  (cytosol)
   Genes: NC_017080_1_3040676_3042100

22. 4-aminobutanal:NAD+ 1-oxidoreductase, EC 1.2.1.3, 1.1.1.70
   H2O + NAD + 4-Aminobutanal => 2 H+ + NADH + GABA  (cytosol)
   Genes: NC_017080_1_3040676_3042100

23. Phenylethylalcohol:NAD+ oxidoreductase, EC 1.1.1.1
   NAD + 2-phenylethanol <=> H+ + NADH + alpha-Tolualdehyde  (cytosol)

24. Phenethylamine:oxygen oxidoreductase (deaminating), EC 1.4.3.4, 1.4.3.9
   H2O + O2 + Phenethylamine => H2O2 + NH3 + alpha-Tolualdehyde  (cytosol)

25. rxn02078, EC 2.4.1.17
   H+ + UDPglucuronate + Tretin M => UDP + Retinoyl glucuronide  (cytosol)

26. 5-Hydroxytryptamine:oxygen oxidoreductase(deaminating)(flavin-containing), EC 1.4.3.4, 1.4.3.9
   H2O + O2 + Serotonin => H2O2 + NH3 + 5-Hydroxyindoleacetaldehyde  (cytosol)

27. 5-Hydroxyindoleacetaldehyde:NAD+ oxidoreductase, EC 1.2.1.3, 1.1.1.70
   H2O + NAD + 5-Hydroxyindoleacetaldehyde <=> 2 H+ + NADH + 5-Hydroxyindoleacetate  (cytosol)
   Genes: NC_017080_1_3040676_3042100

28. 4-[(1R)-1-Hydroxy-2-(methylamino)ethyl]-1,2-benzenediol:oxygen oxidoreductase(deaminating)(flavin-containing), EC 1.4.3.4, 1.4.3.9
   H2O + O2 + L-Adrenaline => H2O2 + Methanamine + 3,4-Dihydroxymandelaldehyde  (cytosol)

29. 2-Propyn-1-al:NAD+ oxidoreductase, EC 1.2.1.3, 1.1.1.70
   H2O + NAD + 2-Propyn-1-al <=> 2 H+ + NADH + Propynoate  (cytosol)
   Genes: NC_017080_1_3040676_3042100

30. D-Glucuronolactone:NAD+ oxidoreductase, EC 1.2.1.3, 1.1.1.70
   2 H2O + NAD + Glucurone => 3 H+ + NADH + D-Glucarate  (cytosol)
   Genes: NC_017080_1_3040676_3042100

31. UDPglucuronate beta-D-glucuronosyltransferase(acceptor-unspecific), EC 2.4.1.17
   UDPglucuronate + Estradiol <=> UDP + Estradiol-17beta 3-glucuronide  (cytosol)

32. 4-Trimethylammoniobutanal:NAD+ 1-oxidoreductase, EC 1.2.1.47
   H2O + NAD + 4-Trimethylammoniobutanal <=> 2 H+ + NADH + gamma-butyrobetaine  (cytosol)
   Genes: NC_017080_1_3040676_3042103

33. (S)-Methylmalonate semialdehyde:NAD+ oxidoreductase, EC 1.2.1.3, 1.1.1.70
   H2O + NAD + 3-Oxo-2-methylpropanoate <=> 2 H+ + NADH + Methylmalonate  (cytosol)
   Genes: NC_017080_1_3040676_3042100

34. N-Acetylputrescine:oxygen oxidoreductase(deaminating)(flavin-containing), EC 1.4.3.4, 1.4.3.9
   H2O + O2 + N-Acetylputrescine => H2O2 + NH3 + N4-Acetylaminobutanal  (cytosol)

35. N4-Acetylaminobutanal:NAD+ oxidoreductase, EC 1.2.1.3, 1.1.1.70
   H2O + NAD + N4-Acetylaminobutanal <=> 2 H+ + NADH + 4-Acetamidobutanoate  (cytosol)
   Genes: NC_017080_1_3040676_3042100

36. Imidazole acetaldehyde:NAD+ oxidoreductase, EC 1.2.1.3, 1.1.1.70
   H2O + NAD + Imidazole acetaldehyde <=> 2 H+ + NADH + 4-Imidazoleacetate  (cytosol)
   Genes: NC_017080_1_3040676_3042100

37. 4-(2-Aminoethyl)-1,2-benzenediol:oxygen oxidoreductase(deaminating)(flavin-containing), EC 1.4.3.4, 1.4.3.9
   H2O + O2 + Dopamine => H2O2 + NH3 + Protocatechuatealdehyde  (cytosol)

38. 3,4-Dihydroxyphenylacetaldehyde:NAD+ oxidoreductase, EC 1.2.1.3, 1.1.1.70
   H2O + NAD + Protocatechuatealdehyde <=> 2 H+ + NADH + Homoprotocatechuate  (cytosol)
   Genes: NC_017080_1_3040676_3042100

39. UDPglucuronate beta-D-glucuronosyltransferase(acceptor-unspecific), EC 2.4.1.17
   UDPglucuronate + Etiocholan-3alpha-ol-17-one <=> UDP + Etiocholan-3alpha-ol-17-one 3-glucuronide  (cytosol)

40. UDPglucuronate beta-D-glucuronosyltransferase(acceptor-unspecific), EC 2.4.1.17
   UDPglucuronate + 2-Methoxyestrone <=> UDP + 2-Methoxyestrone 3-glucuronide  (cytosol)

41. UDPglucuronate beta-D-glucuronosyltransferase(acceptor-unspecific), EC 2.4.1.17
   UDPglucuronate + 2-Methoxyestradiol-17beta <=> UDP + 2-Methoxy-estradiol-17beta 3-glucuronide  (cytosol)

42. N-Methylhistamine:oxygen oxidoreductase (deaminating) (copper-containing), EC 1.4.3.4, 1.4.3.9
   H2O + O2 + 3-Methylhistamine => H2O2 + NH3 + Methylimidazoleacetaldehyde  (cytosol)

43. UDPglucuronate beta-D-glucuronosyltransferase(acceptor-unspecific), EC 2.4.1.17
   UDPglucuronate + Estriol <=> UDP + 16-Glucuronide-estriol  (cytosol)

44. rxn03282, EC 1.1.1.1
   NAD + 5beta-Cholestane-3alpha,7alpha,26-triol <=> H+ + NADH + 3alpha,7alpha-Dihydroxy-5beta-cholestan-26-al  (cytosol)

45. 3alpha,7alpha-Dihydroxy-5beta-cholestan-26-al:NAD+ oxidoreductase, EC 1.2.1.3, 1.1.1.70
   H2O + NAD + 3alpha,7alpha-Dihydroxy-5beta-cholestan-26-al <=> 2 H+ + NADH + 3alpha,7alpha-Dihydroxy-5beta-cholestanate  (cytosol)
   Genes: NC_017080_1_3040676_3042100

46. 3-Methoxytyramine:oxygen oxidoreductase (deaminating) (copper-containing), EC 1.4.3.4, 1.4.3.9
   H2O + O2 + 3-Methoxytyramine => H2O2 + NH3 + 3-Methoxy-4-hydroxyphenylacetaldehyde  (cytosol)

47. L-Normetanephrine:oxygen oxidoreductase (deaminating) (copper-containing), EC 1.4.3.4, 1.4.3.9
   H2O + O2 + L-Normetanephrine => H2O2 + NH3 + 3-Methoxy-4-hydroxyphenylglycolaldehyde  (cytosol)

48. 3-Methoxy-4-hydroxyphenylglycolaldehyde:NAD+ oxidoreductase, EC 1.2.1.3, 1.1.1.70
   H2O + NAD + 3-Methoxy-4-hydroxyphenylglycolaldehyde <=> 2 H+ + NADH + Vanillylmandelic acid  (cytosol)
   Genes: NC_017080_1_3040676_3042100

49. L-Metanephrine:oxygen oxidoreductase (deaminating) (flavin-containing), EC 1.4.3.4, 1.4.3.9
   H2O + O2 + L-Metanephrine => H2O2 + Methanamine + 3-Methoxy-4-hydroxyphenylglycolaldehyde  (cytosol)

50. 3-Hydroxykynurenamine:oxygen oxidoreductase(deaminating)(flavin-containing), EC 1.4.3.4, 1.4.3.9
   O2 + 3-Hydroxykynurenamine => H2O2 + NH3 + Quinoline-4,8-diol  (cytosol)

51. 5-Hydroxykynurenamine:oxygen oxidoreductase(deaminating)(flavin-containing), EC 1.4.3.4, 1.4.3.9
   O2 + 5-Hydroxykynurenamine => H2O2 + NH3 + Quinoline-4,6-diol  (cytosol)

52. Chloroacetaldehyde:NAD+ oxidoreductase, EC 1.2.1.3, 1.1.1.70
   H2O + NAD + 2-Chloroethanal <=> 2 H+ + NADH + Chloroacetic acid  (cytosol)
   Genes: NC_017080_1_3040676_3042100

53. 3-Methylbutanol:NAD(P) oxidoreductase, EC 1.1.1.1
   NAD + Isoamyl alcohol <=> H+ + NADH + 3-Methylbutanal  (cytosol)

54. Aldehyde:NAD+ oxidoreductase, EC 1.2.1.3, 1.1.1.70
   H2O + NAD + Perillaldehyde <=> 2 H+ + NADH + Perillic acid  (cytosol)
   Genes: NC_017080_1_3040676_3042100

55. 1-hydroxymethylnaphthalene:NAD+ oxidoreductase, EC 1.1.1.1
   NAD + 1-Naphthalenemethanol <=> H+ + NADH + 1-Naphthaldehyde  (cytosol)

56. (2-naphthyl)methanol:NAD+ oxidoreductase, EC 1.1.1.1
   NAD + (2-Naphthyl)methanol <=> H+ + NADH + 2-Naphthaldehyde  (cytosol)

57. Trichloroethanol:NAD+ oxidoreductase, EC 1.1.1.1
   H+ + NADH + Chloral hydrate => H2O + NAD + Trichloroethanol  (cytosol)

58. UDP-glucuronate beta-D-glucuronosyltransferase, EC 2.4.1.17
   UDPglucuronate + Trichloroethanol <=> UDP + Urochloralic acid  (cytosol)

59. 3'-Phosphoadenylylsulfate:phenol sulfotransferase, EC 2.8.2.1
   3-phosphoadenylylsulfate + Phenol => H+ + Adenosine 3-5-bisphosphate + Arylsulfate  (cytosol)

60. 1-octanal dehydrogenase (NAD+), EC 1.2.1.3, 1.1.1.70
   H2O + NAD + octanal <=> 2 H+ + NADH + octanoate  (cytosol)
   Genes: NC_017080_1_3040676_3042100

61. fatty aldehyde dehydrogenase, EC 1.2.1.3, 1.1.1.70
   H2O + NAD + 1-Octanal <=> 2 H+ + NADH + octanoate  (cytosol)
   Genes: NC_017080_1_3040676_3042100

62. rxn11787, EC 2.4.1.17
   UDPglucuronate + SN-38 <=> UDP + SN-38G  (cytosol)

63. rxn11789, EC 2.4.1.17
   UDPglucuronate + Codeine <=> UDP + Codeine-6-glucuronide  (cytosol)

64. rxn11790, EC 2.4.1.17
   UDPglucuronate + Morphine <=> UDP + Morphine-3-glucuronide  (cytosol)

65. rxn11791, EC 2.4.1.17
   UDPglucuronate + Morphine <=> UDP + Morphine-6-glucuronide  (cytosol)

66. alcophosphamide:NAD+ oxidoreductase, EC 1.1.1.1
   H+ + NADH + Aldophosphamide <=> NAD + Alcophosphamide  (cytosol)

67. 2-phenyl-1,3-propanediol monocarbamate:NAD+ oxidoreductase, EC 1.1.1.1
   NAD + 2-Phenyl-1,3-propanediol monocarbamate <=> H+ + NADH + 3-Carbamoyl-2-phenylpropionaldehyde  (cytosol)

68. 4-hydroxy-5-phenyltetrahydro-1,3-oxazin-2-one:NAD+ oxidoreductase, EC 1.1.1.1
   NAD + 4-Hydroxy-5-phenyltetrahydro-1,3-oxazin-2-one <=> H+ + NADH + 5-Phenyl-1,3-oxazinane-2,4-dione  (cytosol)

69. didemethylcitalopram:oxygen oxidoreductase(deaminating)(flavin-containing), EC 1.4.3.4, 1.4.3.9
   H2O + O2 + Didemethylcitalopram => H2O2 + NH3 + Citalopram aldehyde  (cytosol)

70. Citalopram:oxygen oxidoreductase(deaminating)(flavin-containing), EC 1.4.3.4, 1.4.3.9
   H2O + O2 + Citalopram => H2O2 + Citalopram aldehyde + (CH3)2NH  (cytosol)

71. Demethylcitalopram:oxygen oxidoreductase(deaminating)(flavin-containing), EC 1.4.3.4, 1.4.3.9
   H2O + O2 + Demethylcitalopram => H2O2 + Methanamine + Citalopram aldehyde  (cytosol)

72. UDPglucuronate beta-D-glucuronosyltransferase (acceptor-unspecific), EC 2.4.1.17
   UDPglucuronate + ROH <=> UDP + Glucuronide  (cytosol)

73. trans-3-Chloro-2-propene-1-ol:NAD+ oxidoreductase, EC 1.1.1.1
   NAD + trans-3-Chloro-2-propene-1-ol <=> H+ + NADH + 3-Chloroallyl aldehyde  (cytosol)

74. cis-3-Chloro-2-propene-1-ol:NAD+ oxidoreductase, EC 1.1.1.1
   NAD + cis-3-Chloro-2-propene-1-ol <=> H+ + NADH + cis-3-Chloroallyl aldehyde  (cytosol)

75. UDP-glucuronate glucuronohydrolase, EC 2.4.1.17
   H2O + UDPglucuronate => UDP + Glucuronate  (cytosol)

76. UDP-glucuronate glucuronohydrolase, EC 2.4.1.17
   H2O + UDPglucuronate => UDP + beta-D-Glucuronic acid  (cytosol)

77. R09426, EC 2.4.1.17
   UDPglucuronate + 4-(Methylnitrosamino)-1-(3-pyridyl)-1-butanol <=> UDP + 4-(Methylnitrosamino)-1-(3-pyridyl)-1-butanol glucuronide  (cytosol)

78. R09427, EC 2.4.1.17
   H+ + UDPglucuronate + 4-(Methylnitrosamino)-1-(3-pyridyl)-1-butanol <=> UDP + NNAL-N-glucuronide  (cytosol)

79. 3-Butyn-1-al:NAD+ oxidoreductase, EC 1.2.1.3, 1.1.1.70
   H2O + NAD + 3-Butyn-1-al <=> 2 H+ + NADH + 3-Butynoate  (cytosol)
   Genes: NC_017080_1_3040676_3042100

Subsystem: serotonin degradation